Generated by homology with MetaCyc database (JunGeng/Microbiota-D3): UMP biosynthesis III
Organism: Bacteroides uniformis ATCC 8492
4 reactions and 6 genes.

1. carbamoyl phosphate synthase;carbamoyl-phosphate synthetase;carbamoyl phosphate synthetase;glutamine-dependent carbamoyl-phosphate synthase;carbamoyl-phosphate synthase (glutamine-hydrolysing) (CARBPSYN-RXN), EC 6.3.5.5
   2 ATP + L-glutamine + hydrogencarbonate + H2O → 2 ADP + carbamoyl phosphate + L-glutamate + 2 H+ + phosphate  (system)
   Genes: carA [WP_005827621.1] or carB [WP_005829587.1] or carB [WP_034525538.1]

2. aspartate carbamoyltransferase;aspartate transcarbamylase (ASPCARBTRANS-RXN), EC 2.1.3.2
   carbamoyl phosphate + L-aspartate ⇌ N-carbamoyl-L-aspartate + H+ + phosphate  (system)
   Genes: carA [WP_005827621.1] or pyrI [WP_005829083.1] or carB [WP_005829587.1] or carB [WP_034525538.1]

3. dihydroorotate dehydrogenase (OROTATE-REDUCTASE-NADH-RXN), EC 1.3.1.14
   (S)-dihydroorotate + NAD+ → NADH + orotate + H+  (system)
   Genes: QWU49_RS15335 [WP_005827775.1] or QWU49_RS15330 [WP_005827777.1]

4. orotate phosphoribosyltransferase (OROPRIBTRANS-RXN), EC 2.4.2.10
   orotidine 5'-phosphate + diphosphate ⇌ orotate + 5-phospho-alpha-D-ribose 1-diphosphate  (system)
   Genes: pyrE [WP_005825142.1]

Genes: carA, pyrI, carB, QWU49_RS15335, QWU49_RS15330, pyrE